One subsystem of AGORA2 Salmonella enterica subsp enterica serovar Agona str 73 H 09, a genome-scale metabolic model of Salmonella enterica subsp enterica serovar Agona str 73 H 09, version 2.01: 3 reactions and 3 genes.

1. 2-Isopentenyl-diphosphate:ATP delta2-isopentenyltransferase
   ATP + Dimethylallyl diphosphate + H+ <-> Isopentenyladenosine-5-triphosphate + Diphosphate  (cytosol)
   Genes: SA73_RS15410 or WP_000764711.1

2. O-Acetyl-L-serine acetate-lyase (adding N6-substituted adenine)
   O-Acetyl-L-serine + trans-Zeatin <-> Acetate + H+ + Lupinate  (cytosol)
   Genes: WP_001109234.1

3. 2-Isopentenyl-diphosphate:ADP delta2-isopentenyltransferase
   ADP + Dimethylallyl diphosphate + H+ <-> Isopnetenyladenosine-5-diphosphate + Diphosphate  (cytosol)
   Genes: WP_000764711.1 or SA73_RS15410

Subsystem: Zeatin biosynthesis